Organism: Homo sapiens
Category: Metabolic

Steps
1. NADH + Dihydroxyacetone phosphate + Hydrogen Ion => NAD + Glycerol 3-phosphate; catalysed by Glycerol-3-phosphate dehydrogenase [NAD(+)], cytoplasmic (GPD1)
2. Isotetracosanoyl-CoA + Glycerol 3-phosphate => Coenzyme A + LPA(i-24:0/0:0); catalysed by Glycerol-3-phosphate acyltransferase 1, mitochondrial (GPAM)
3. Isononadecanoyl-CoA + LPA(i-24:0/0:0) => Coenzyme A + PA(i-24:0/i-19:0); catalysed by 1-acyl-sn-glycerol-3-phosphate acyltransferase alpha (AGPAT1)
4. PA(i-24:0/i-19:0) + Water => DG(i-24:0/i-19:0/0:0) + Phosphate; catalysed by Phosphatidate phosphatase LPIN1 (LPIN1)
5. Isotetradecanoyl-CoA + DG(i-24:0/i-19:0/0:0) => Coenzyme A + TG(i-24:0/i-19:0/i-14:0); catalysed by Diacylglycerol O-acyltransferase 1 (DGAT1)

Linked pathways
Glycolysis via Dihydroxyacetone phosphate

Proteins
Glycerol-3-phosphate acyltransferase 1, mitochondrial (GPAM, Q9HCL2); Glycerol-3-phosphate dehydrogenase [NAD(+)], cytoplasmic (GPD1, P21695); 1-acyl-sn-glycerol-3-phosphate acyltransferase alpha (AGPAT1, Q99943); Diacylglycerol O-acyltransferase 1 (DGAT1, O75907); Phosphatidate phosphatase LPIN1 (LPIN1, Q14693)

Metabolites
Coenzyme A; DG(i-24:0/i-19:0/0:0); Dihydroxyacetone phosphate; Glycerol 3-phosphate; Hydrogen Ion; Isononadecanoyl-CoA; Isotetracosanoyl-CoA; Isotetradecanoyl-CoA; LPA(i-24:0/0:0); NAD; NADH; PA(i-24:0/i-19:0); Phosphate; TG(i-24:0/i-19:0/i-14:0); Water

Summary
A triglyceride (TG, triacylglycerol, TAG, or triacylglyceride) is an ester derived from glycerol and three fatty acids. Triglycerides are the main constituents of body fat in humans and other animals, as well as vegetable fat. They are also present in the blood to enable the bidirectional transference of adipose fat and blood glucose from the liver, and are a major component of human skin oils. (Wikipedia) De novo biosynthesis of triglycerides is also known as the phosphatidic acid pathway, and it is mainly associated with the liver and adipose tissue. All membrane-localized enzymes are coloured dark green in the image. First, dihydroxyacetone phosphate (or glycerone phosphate) from glycolysis is used by the cytosolic enzyme glycerol-3-phosphate dehydrogenase [NAD(+)] to synthesize sn-glycerol 3-phosphate. Second, the mitochondrial outer membrane enzyme glycerol-3-phosphate acyltransferase esterifies an acyl-group to the sn-1 position of sn-glycerol 3-phosphate to form 1-acyl-sn-glycerol 3-phosphate (lysophosphatidic acid or LPA). The next three steps are localized to the endoplasmic reticulum membrane. The enzyme 1-acyl-sn-glycerol-3-phosphate acyltransferase converts LPA into phosphatidic acid (1,2-diacyl-sn-glycerol 3-phosphate) by esterifying an acyl-group to the sn-2 position of the glycerol backbone. Next, magnesium-dependent phosphatidate phosphatase catalyzes the conversion of phosphatidic acid into diacylglycerol. Last, the enzyme diacylglycerol O-acyltransferase synthesizes triacylglycerol from diacylglycerol and a fatty acyl-CoA.

References
PMID 18238778, PMID 21873652, PMID 16214399, PMID 8944226, PMID 24549054, PMID 7772607, PMID 14702039, PMID 17974005

Pathway: De Novo Triacylglycerol Biosynthesis TG(i-24:0/i-19:0/i-14:0) (SMP0043196, PW044100)